# Glycerolipid metabolism - Thermoanaerobacterium thermosaccharolyticum M0795
KEGG pathway tto00561
Organism: Thermoanaerobacterium thermosaccharolyticum M0795 (Prokaryotes > Bacteria > Clostridia > Thermoanaerobacterium)
Projected from a reference pathway through KEGG orthologs, so not all of it need apply to this organism.
Class: Metabolism > Lipid metabolism

Reactions
- 1-Acyl-sn-glycerol 3-phosphate => Phosphatidate. Phosphatidate + CoA <=> 1-Acyl-sn-glycerol 3-phosphate + Acyl-CoA (R02241, EC 2.3.1.51). Catalysed by 1-acyl-sn-glycerol-3-phosphate acyltransferase: Thethe_02106, Thethe_01326, Thethe_00488.
- Acyl phosphate + sn-Glycerol 3-phosphate => 1-Acyl-sn-glycerol 3-phosphate. Acyl phosphate + sn-Glycerol 3-phosphate <=> 1-Acyl-sn-glycerol 3-phosphate + Orthophosphate (R12241, EC 2.3.1.275). Catalysed by acyl phosphate:glycerol-3-phosphate acyltransferase: Thethe_01751, Thethe_00578.
- 1,2-Diacyl-sn-glycerol => Phosphatidate. ATP + 1,2-Diacyl-sn-glycerol <=> ADP + Phosphatidate (R02240, EC 2.7.1.107). Catalysed by diacylglycerol kinase (ATP): Thethe_01150.
- 1,2-Diacyl-sn-glycerol => 3-D-Glucosyl-1,2-diacylglycerol. UDP-glucose + 1,2-Diacyl-sn-glycerol <=> UDP + 3-D-Glucosyl-1,2-diacylglycerol (R02689, EC 2.4.1.315). Catalysed by processive 1,2-diacylglycerol beta-glucosyltransferase: Thethe_00220.
- 3-D-Glucosyl-1,2-diacylglycerol => Diglucosyldiacylglycerol. 3-D-Glucosyl-1,2-diacylglycerol + UDP-glucose <=> Diglucosyldiacylglycerol + UDP (R04377, EC 2.4.1.315). Catalysed by processive 1,2-diacylglycerol beta-glucosyltransferase: Thethe_00220.
- Glycerone => Glycerone phosphate. Phosphoenolpyruvate + Glycerone <=> Pyruvate + Glycerone phosphate (R01012, EC 2.7.1.121). Catalysed by phosphoenolpyruvate---glycerone phosphotransferase subunit DhaK: Thethe_00588; phosphoenolpyruvate---glycerone phosphotransferase subunit DhaL: Thethe_00589; phosphoenolpyruvate---glycerone phosphotransferase subunit DhaM: Thethe_00590.
- D-Glycerate => 2-Phospho-D-glycerate. D-Glycerate + ATP <=> 2-Phospho-D-glycerate + ADP (R08572, EC 2.7.1.165). Catalysed by glycerate 2-kinase: Thethe_02636.
- Acyl-[acyl-carrier protein] => Acyl phosphate. Acyl-[acyl-carrier protein] + Orthophosphate <=> Acyl phosphate + Acyl-carrier protein (R12240, EC 2.3.1.274). Catalysed by phosphate acyltransferase: Thethe_01463.
